Exchange/demand reaction in Escherichia coli 1827 70
Subsystem of AGORA2 Escherichia coli 1827 70, a genome-scale metabolic model of Escherichia coli 1827 70, version 2.01. It holds 578 reactions and 109 genes.

1. Demand for ATP, Cytosolic
   ATP + H2O → ADP + H+ + phosphate  (cytosol)

2. DNA replication
   → DNA replication  (cytosol)
   Genes: unknown gene and EC182770_RS08845 and (WP_000918819.1 or EC182770_RS16565) and EC182770_RS24195 and EC182770_RS11815 and unknown gene and (EC182770_RS13050 or WP_000072067.1) and (EC182770_RS20910 or WP_001281242.1) and unknown genes and (EC182770_RS10125 or WP_001306560.1 or EC182770_RS10130) and EC182770_RS12445 and EC182770_RS16815 and unknown genes and EC182770_RS13040 and (EC182770_RS13035 or WP_000059111.1) and EC182770_RS06160 and unknown genes and EC182770_RS03900 and EC182770_RS16755 and EC182770_RS20070

3. Protein biosynthesis
   → Protein biosynthesis  (cytosol)
   Genes: (EC182770_RS04450 or EC182770_RS15300) and EC182770_RS15225 and EC182770_RS16005 and EC182770_RS15235 and EC182770_RS19055 and EC182770_RS15285 and EC182770_RS08800 and EC182770_RS03065 and EC182770_RS07755 and EC182770_RS15245 and EC182770_RS15200 and EC182770_RS15310 and (WP_000004473.1 or EC182770_RS15360) and EC182770_RS15280 and EC182770_RS15230 and EC182770_RS15210 and EC182770_RS19555 and EC182770_RS03820 and EC182770_RS01980 and EC182770_RS13405 and EC182770_RS23380 and unknown gene and EC182770_RS03050 and EC182770_RS18735 and unknown gene and EC182770_RS23390 and EC182770_RS15080 and EC182770_RS13400 and EC182770_RS15325 and EC182770_RS19040 and EC182770_RS15195 and EC182770_RS07955 and EC182770_RS24620 and EC182770_RS15275 and EC182770_RS02035 and EC182770_RS15290 and EC182770_RS15305 and (EC182770_RS17580 or EC182770_RS23770) and EC182770_RS20115 and unknown gene and EC182770_RS23080 and EC182770_RS15660 and EC182770_RS00715 and EC182770_RS15240 and EC182770_RS24630 and EC182770_RS01140 and EC182770_RS06170 and EC182770_RS15075 and EC182770_RS14845 and EC182770_RS13835 and EC182770_RS21570 and EC182770_RS01155 and (EC182770_RS11810 or EC182770_RS04455) and EC182770_RS15190 and EC182770_RS15205 and EC182770_RS15880 and EC182770_RS13025 and (WP_000176582.1 or EC182770_RS03920) and EC182770_RS23375 and EC182770_RS15255 and EC182770_RS13840 and EC182770_RS15665 and EC182770_RS15260 and unknown gene and EC182770_RS15215 and EC182770_RS15220 and EC182770_RS15270 and EC182770_RS01130 and EC182770_RS15250 and EC182770_RS01125 and EC182770_RS15885 and unknown gene and EC182770_RS24615 and EC182770_RS15315 and EC182770_RS16570 and EC182770_RS05645 and EC182770_RS15265

4. RNA transcription
   → RNA transcription  (cytosol)
   Genes: EC182770_RS16620 and EC182770_RS15320 and unknown genes and EC182770_RS24605 and EC182770_RS19270 and (WP_000239730.1 or EC182770_RS13020) and EC182770_RS19050 and EC182770_RS24610 and EC182770_RS20430 and unknown genes and (EC182770_RS16555 or WP_000437375.1)

Boundary reactions, cytosol, leaves the system: 4-Hydroxy-benzyl alcohol; 5-deoxyribose; 5-Methylthio-D-ribose; S-Adenosyl-4-methylthio-2-oxobutanoate; glycolaldehyde; Hydroquinone; Sodium; Biotin; 5-Deoxyadenosine; glycine betaine; KDO(2)-lipid IV(A) with laurate; [ThiS protein].

Boundary reactions, cytosol, both ways: 4,5-dihydroxy-2,3-pentanedione; Produced biomass; Peptidoglycan polymer (n-1 subunits); 5,6-Dimethylbenzimidazole; Sulfur; Thiocarboxy-[ThiS protein].

Boundary reactions, extracellular space, both ways: 1,5-Diaminopentane; 1-hydroxy S-ibuprofen; 1-hydroxy S-ibuprofen-glucuronide; 1-OH-midazolam-glucuronide; 1-OH-midazolam; 2-Dehydro-3-deoxy-D-gluconate; 2-Demethylmenaquinone 8; 2-hydroxy-atorvastatin-acid / ortho-hydroxy-atorvastatin acid; 2-hydroxy-atorvastatin-acyl-glucuronide; 2-hydroxy-atorvastatin-lactone / ortho-hydroxy-atorvastatin lactone; 2-hydroxy-atorvastatin-lactone-glucuronide; 2-hydroxy-S-ibuprofen; 2-hydroxy S-ibuprofen-glucuronide; 2-Hydroxyphenylacetate; 2-Oxobutanoate; 2-Hydroxycarbamazepine; 2-Hydroxy Carbamazepine Glucuronide; 2-Hydroxymetronidazole; 2-Hydroxymetronidazole Glucuronide; L-dopa; 3-hydroxy S-ibuprofen; 3-hydroxy S-ibuprofen-glucuronide; 3-methoxy-acetaminophen; 3-Hydroxycarbamazepine; 3-Hydroxy Carbamazepine Glucuronide; 3-Hydroxydesloratadine; 3-Hydroxydesloratadine Glucuronide; 3-Hydroxy N-Desethylamiodarone (3-Hydroxy_MDEA) (M8); 3-Hydroxy N-Desethylamiodarone Glucuronide (3-Hydroxy_MDEA_Glc) (M15); 3-Hydroxymorphinan; 3-Hydroxymorphinan O-Glucuronide; 4-Aminobutanoate; 4-Aminobenzoate; 4-Dehydroxytempol; 4-Dehydroxytempol 1-O-Glucuronide; 4-OH-midazolam-glucuronide; (4-hydroxyphenyl)acetaldehyde; 4-Hydroxydiclofenac; 4-Hydroxydiclofenac Glucuronide; 4-Hydroxybenzyl Ketoprofen; 4-Hydroxybenzyl Ketoprofen Glucuronide; 4-Hydroxy Levamisole (M1); 4-Hydroxy Levamisole Glucuronide; 4-Hydroxymethamphetamine; 4-Hydroxymethamphetamine Glucuronide; 4-Hydroxypropanolol; 4-Hydroxypropranolol Glucuronide; 4-Hydroxytriazolam; 4-Hydroxy Triazolam Glucuronide; 4-Hydroxyvoriconazole; 4-Hydroxyvoriconazole Glucuronide; 4-OH-midazolam; 5-Aminosalicylic Acid (Mesalamine); 5-Fluorouracil; 5-Methyltetrahydrofolate; 5-Hydroxy-Sulfapyridine; 5-Hydroxy-Sulfapyridine-O-Glucuronide; 5-hydroxy-fluvastatin; 5-hydroxy-fluvastatin-glucuronide; 6-beta-OH-gliclazide; 6-beta-OH-gliclazide-glucuronide; 6-hydroxy-fluvastatin; 6-hydroxy-fluvastatin-glucuronide; 7-Aminoclonazepam; 7-beta-OH-gliclazide; 7-beta-OH-gliclazide-glucuronide; 7-Dehydrochenodeoxycholate; 3alpha,12alpha-Dihydroxy-7-oxo-5beta-cholanate; 7-hydroxy-Efavirenz; 7-hydroxy-Efavirenz Glucuronide; 8,14-Dihydroxyefavirenz; 8,14-Dihydroxyefavirenz Glucuronide; 8-hydroxy-Efavirenz; 8-hydroxy-Efavirenz Glucuronide; chenodeoxycholate; L-cysteate(1-); N-Hydroxylated Phenacetin; N-Hydroxylated Phenacetin Glucuronide; R-6-Hydroxywarfarin; R-6-Hydroxywarfarin Glucuronate; R-7-Hydroxywarfarin; R-7-Hydroxy Warfarin Glucuronate; R-8-Hydroxywarfarin; R-8-Hydroxywarfarin Glucuronate; S-4-Hydroxywarfarin; S-4-Hydroxywarfarin Glucuronate; S-6-Hydroxywarfarin; S-6-Hydroxywarfarin Glucuronate; Acetate; N-Acetyl-5-Aminosalicylic Acid; Acetyl 4-Aminobenzoylglycine; Acetyl 4-Aminobenzoylglycine Glucuronide; Acetoacetate; Acetaldehyde; N-acetyl-D-glucosamine; N-Acetylisoniazid; acetaminophen/ paracetamol; Acetaminophen Glucuronide; Acetaminophen glucuronide; Adenosine; Adenosylcobalamin; 2-Oxoglutarate; D-alanine; L-alanine; L-alanyl-L-aspartate; L-alanyl-L-glutamine; L-alanyl-L-glutamate; L-alanylglycine; L-alanyl-L-histidine; L-alanyl-L-leucine; L-alanyl-L-threonine; Allantoin; 4-Hydroxyalprazolam; 4-Hydroxyalprazolam Glucuronide; Alpha-Hydroxyalprazolam; Alpha-Hydroxyalprazolam Glucuronide; Desmethylalfentanil (AM14); Desmethylalfentanil Glucuronide (AM14 Glucuronide); AM1c (cyclosporine); AM1c-glucuronide (cyclosporine); N-(4-Hydroxyphenyl)Propanamide (AM5); N-(4-Hydroxyphenyl)Propanamide Glucuronide (AM5 Glucuronide); Desmethylnoralfentanil (AM6); Desmethylnoralfentanil Glucuronide (AM6 Glucuronide); Amiodarone; Carboxylamiodarone (M12); Carboxylamiodarone Glucuronide (M19); Amiodarone Glucuronide (M16); 4-Aminobenzoylglycine; 4-Aminobenzoylglycine Glucuronide; Oxidation Product Of M3 M6; Amantadine M6 Glucuronide; 7-Amino Nitrozepam; L-arabinose; Arbutin; L-arginine; L-asparagine; arsenite; arsenate; L-aspartate; atorvastatin-acid; atorvastatin-acyl-glucuronide / G2; atorvastatin-ether-glucuronide -G1; atorvastatin-lactone; atorvastatin-lactone-ether-glucuronide / G3; (Bis-(P-Hydroxyphenyl)-Pyridyl-2-Methane; Bis-(P-Hydroxy-Phenyl)-Pyridyl-2-Methane Glucuronide; BILR 355; BILR M10; BILR M12.

Boundary reactions, extracellular space, both ways: BILR M14; BILR M15; BILR M16; BILR M7; Bosentan; Bosentan Glucuronide; Biotin; Butyrate; butanesulfonate; benzoate; Benzoic Acid Glucuronide; Benzamide; calcium(2+); S-carboxy ibuprofen; S-carboxy ibuprofen glucuronide; Cob(I)alamin; Cob(II)alamin; Carbamazepine; Carbamazepine Glucuronide; Cadmium; CD6168; CD6168 Glucuronide; cellobiose; L-cysteinylglycine; Chloramphenicol; Chloramphenicol 3-Glucuronide; Choline; Cholate; Citrate; Chloride; Celecoxib; Carboxycelecoxib; Carboxycelecoxib Glucuronide; Celecoxib Glucuronide; Clopidogrel Carboxylic Acid; Clopidogrel Acyl-Beta-D-Glucuronide; Carbon dioxide; Co2+; L-Carnitine; cerivastatin-M1; cerivastatin-M23; cytosine; crotonobetaine; Cu2+; cerivastatin-M1-glucuronide; cerivastatin-M23-glucuronide; Cyanate; Cytidine; Clonazepam; Deaminated Amiodarone (M5); Deaminated Amiodarone Glucuronide (M14); 2-deoxyadenosine; Diclofenac; Diclofenac Acyl Glucuronide; deoxycholic acid; Deoxycytidine; Di-N-Desethylamiodarone (DDEA); Di-N-Desethylamiodarone Glucuronide Conjugate (DDEA_Glc); Desmethylastemizole; Desmethylastemozole Glucuronide; Gemcitabine; 2,2-Difluorodeoxyuridine; glycochenodeoxycholate; Deoxyguanosine; 2,3-dihydroxicinnamic acid; 3-(2,3-Dihydroxyphenyl)propanoate; Digoxin; Digoxin 16-Glucuronide; Deoxyinosine; Deleobuvir; Deleobuvir Glucuronide; Dimethylamine; Dimethyl sulfide; Dimethyl sulfoxide; 5-O-Desmethyl Donepezil; 6-O-Desmethyldonepezil; Donepezil Metabolite M11; Donepezil Metabolite M12; Donepezil Metabolite M13; Donepezil Metabolite M14; Donepezil Metabolite M9; Etravarine Dihydroxylated (M4, M5, M6); Etravarine Dihydroxylated Glucuronide; Dihydroxyvoriconazole; Dihydroxyvoriconazole Glucuronide; Dopamine; 2-deoxy-D-ribose; Deoxyuridine; Dextrorphan; Dextrorphan O-Glucuronide; Efavirenz; Efavirenz Glucuronide; Eltrombopag; Eltrombopag Glucuronide (M2); Eltrombopag M3 (Glucuronide Conjugate); Eltrombopag M4 (Glucuronide Conjugate); Estradiol c; 17beta-estradiol 3-glucosiduronic acid; Estriol c; 16-Glucuronide-estriol; Estrone cytosol; estrone 3-glucosiduronic acid; Ethanolamine; ethanesulfonate; Ethanol; Ezetimibe; Ezetimibe Glucuronide; formaldehyde; 5-Fluorocytosine; Fe2+; Fe3+; Ferrichrome; Folate; Formate; D-Fructose; D-Fructuronate; Fumarate; fluvastatin; fluvstatin-glucuronide; des-isopropyl-dihydro-fluvastatin-tetranor; des-isopropyl-dihydro-fluvastatin-tetranor-glucuronide; D-Galactose; D-Galactarate; D-Galactonate; galactitol; D-Galacturonate; D-Glucosamine; gamma-butyrobetaine; glycocholate; glucuronide-conjugate of 3-methoxy-acetaminophen; D-glucose; D-gluconate; D-glucarate(2-); D-glucuronate; L-glutamine; Galantamine; Galantamine Glucuronide; L-glutamate; Glycine; Glycyl-L-asparagine; Glycyl-L-aspartate; glycine betaine; Glycerol; Glycerol 3-phosphate; glycolate; Gly-Cys; Glycyl-L-glutamine; Glycyl-L-glutamate; Glycylleucine; Glycyl-L-methionine.

Boundary reactions, extracellular space, both ways: Glycylphenylalanine; Glycylproline; Glycyl-L-tyrosine; Gemfibrozil; Gemfibrozil 1-O-Beta-Glucuronide; Gemfibrozil M1 (4-Ring Hydroxylated Metabolite); Gemfibrozil M2 (Benzyl Alcohol Metabolite); Gemfibrozil M3 (Benzoic Acid Metabolite); M3 Glucuronide; M2 Glucuronide; M1 Glucuronide; Guanosine; glucuronide-thiomethyl-acetaminophen conjugate; proton; Hydrogen; Water; Hexadecanoate (n-C16:0); hexanesulfonate; Hg2+; L-histidine; Hesperetin; Hesperetin 3,7-Diglucuronide; Hesperetin 3-O-Glucuronide (Aglycone Of Hesperidin); Hesperetin 3-O-Sulfate; Hesperetin 3-O-Glucuronide 7-Sulfate; Hesperetin 7-O-Glucuronide (Aglycone Of Hesperidin); Hesperetin 7-O-Sulfate; Hesperetin 7-O-Glucuronide 3-Sulfate; Hypoxanthine; ibuprofen-S; ibuprofen acyl glucuronide; L-Idonate; L-isoleucine; Indomethacin; Indomethacin Glucuronide; indole-3-acetate; Indole; Inosine; Indinavir; Indanyl Glucuronide M1; Isethionic acid; Isoniazid; Isosorbide 5-Mononitrate; Isosorbide 5-Mononitrate 2-Beta-D-Glucuronide; potassium; Ketoprofen (2-(3-Benzoylphenyl)Propionic Acid); Ketoprofen Glucuronide; D-lactate; L-lactate; Lactulose; Lactose; L-leucine; Losartan-E3174/ losartan-M6; Losartan; Losartan-N1-glucuronide; Losartan-M4 (glucuronide derivative); Losartan-N2-glucuronide / Losartan-M7; L-lysine; L-malate; Maltose; Maltohexaose; maltotriose; D-Mannose; Midazolam; Midazolam Glucuronide; Midazolam-Glucuronide; Melibiose; methanol; D-Methionine; L-methionine; L-methionyl-L-alanine; L-methionine-R-sulfoxide; L-Methionine Sulfoxide; magnesium; Misonidazole; Misonidazole Glucuronide; Mn2+; D-Mannitol; 3-(n-Morpholino)Propanesulfonic Acid; Menaquinone 7; Menaquinone 8; Morphine; Morphine 3-Glucuronide; Morphine 6-Glucuronide; methanesulfonate; Metronidazole; Metronidazole Beta-D-Glucuronide; Sodium; Nicotinate; Nicotinamide; Nitrosochloramphenicol; Ammonium; NMN; Nitrite; Nitrate; Nisoldipine (M5); Nisoldipine (M5) Glucuronide; Norverapamil; Norverapamil Glucuronide; Nitrazepam, Benzalin, Neozepam; O2; octadecanoate (n-C18:0); O-Desmethylepigalantamine; O-Desmethylepigalantamine Glucuronide; O-Desmethylgalantamine; O-Desmethylgalantamine Glucuronide; Etravarine Monohydroxylated (M1, M2, M3); Etravarine Monohydroxylated Glucuronide (M7); P-Hydroxyphenobarbital; Phenobarbital O-Glucuronide; Ornithine; phenylacetate; Lead; p-Cresol; L-phenylalanine; Protoheme; p-hydroxyphenylpropionic acid; 3-(3-Hydroxyphenyl)Propionate Glucuronide; Phenacetin Glucuronide; hydrogenphosphate; Pimelate; (R)-Pantothenate; Propionate; Diphosphate; Phenylpropanoate; L-proline; Probenecid; Probenecid Acyl Beta-D-Glucuronide; Prontosil; Prontosil Glucuronide; Propranolol; Propranolol Glucuronide; Paroxetine Mi; Paroxetine Mii; Paroxetine Mii Glucuronide; Paroxetine Mi Glucuronide; Putrescine; pitavastatin; pitavastatin-glucuronide; pravastatin; pravastatin glucuronide; Pyridoxamine; Pyridoxal; Pyridoxine; R406; Lactam N-Glucuronide Of R406; R529; Glucuronide R529; R788 (Fostamatinib); Regorafenib.

Boundary reactions, extracellular space, both ways: regorafenib-N-ß-glucuronide; Repaglinide; Repaglinide Acyl-Beta-D-Glucuronide; D-ribose; Riboflavin; SKF 104557 (N-Despropyl Ropinirole); SKF 104557 Carbamyl Glucuronide; SKF 96990; SKF 96990 Glucuronide; Hydroxy Ropinirole; SKF 89124 Glucuronide; rosuvastatin; rosuvastatin-glucuronide; Salicin; Sb-611855 (Intermediate Of M3); Sb_Y (Intermediate Of M4); D-glucitol; SCH 488128; SCH 57871; SCH 57871 Glucuronide; selenate; selenite; D-serine; L-serine; Nw 1689 (N-Dealkylated Safinamide); Nw 1689 Acyl Glucuronide; Sulfathiazole; Sulfathiazole Glucuronide; Siroheme; simvastatin-acyl-glucuronide; 2-Sulfamoylacetylphenol; 2-Sulfamoylacetylphenol Glucuronide; simvastatin dihydroxy acid form; SN-38; SN38 glucuronide; sulfate; Spermidine; Sulfinpyrazone; Sulfinpyrazone Glucuronide; Sulfinpyrazone Sulfone; Sulfinpyrazone Sulfone Glucuronide; Sitagliptin; Sitagliptin M3 (Ether Glucuronide Conjugate Of A Hydroxylated Derivative); Sitagliptin M4 (N-Carbomyl Glucuronide Conjugate); Stachyose; Succinate; Sucrose; sulfoacetate; D-Tagaturonate; N-(2-Methyl-3-Chlorophenyl)-Anthranilic Acid; Taurine; taurocholate; taurochenodeoxycholate; Taurodeoxycholic acid; Troglitazone; Troglitazone Glucuronide; 5,6,7,8-Tetrahydrofolate; Thiamin; L-threonine; thiomethyl-sulphoxide-conjugate-acetaminophen; Thymidine; Tolfenamic Acid; Tolfenamic Acid 1A; Tolfenamic Acid 1B; Tolfenamic Acid 1X; Tolfenamic Acid 2; Tolfenamic Acid 2A; Tolfenamic Acid 3; Tolfenamic Acid 4; N-(2-Hydroxymethyl-3-Chlorophenyl)-Anthranilic Acid; N-(2-Hydroxymethyl-3-Chloro-4-Hydroxyphenyl)-Anthranilic Acid; N-(2-Formyl-3-Chlorophenyl) Anthranilic Acid; N-(2-Methyl-3- Chloro-4-Hydroxyphenyl)-Anthranilic Acid; Tolfenamic Acid M4A; N-(2-Methyl-3-Chloro-5-Hydroxyphenyl)-Anthranilic Acid; Tolfenamic Acid M5A; Tolfenamic Acid M5B; N-(2-Carboxy-3-Chlorophenyl)-Anthranilic Acid; N-(2-Methyl-3-Chloro-4-Metoxyphenyl)-Anthranilic Acid; Telmisartan; Telmisartan Glucuronide; trimethylamine; thiomethyl-conjugate-acetaminophen; Trimethylamine N-oxide; Tolcapone; Tolcapone N-Acetyl Amino Metabolite; Tolcapone N-Acetyl Amino Glucuronide; Tolcapone Amine Derivative; Tolcapone Amine Glucuronide; Tolcapone 3-Beta-D-Glucuronide; Tempol 1-O-Glucuronide And 4-O-Glucoside; Tempol 4-O-Glucoside; Tempol 4-O-Glucuronide; Tempol Hydroxylamine; Trehalose; L-tryptophan; thiomethyl-sulphoxide-acetaminophen-glucuronide; thiosulfate(2-); tetradecanoate (n-C14:0); L-tyrosine; uracil; Uridine; L-valine; Xanthine; aldehydo-D-xylose; Zinc.